# RNA polymerase - Serratia sp. Tan611
KEGG pathway sert03020
Organism: Serratia sp. Tan611 (Prokaryotes > Bacteria > Enterobacteria > Serratia)
Projected from a reference pathway through KEGG orthologs, so not all of it need apply to this organism.
Only part of this genome's gene assignments is listed here.
Class: Genetic Information Processing > Transcription

## Genes
* rpoA (TAN611_4444): DNA-directed RNA polymerase subunit alpha [K03040; EC 2.7.7.6]
* rpoB (TAN611_0252): DNA-directed RNA polymerase subunit beta [K03043; EC 2.7.7.6]
* rpoC (TAN611_0253): DNA-directed RNA polymerase subunit beta' [K03046; EC 2.7.7.6]
* rpoZ (TAN611_4747): DNA-directed RNA polymerase subunit omega [K03060; EC 2.7.7.6]
